Carbon fixation in photosynthetic organisms in Haemophilus influenzae (strain 10810)
Subsystem of Path2Models BMID000000141564, a genome-scale metabolic model of Haemophilus influenzae (strain 10810). It holds 19 reactions and 31 genes.
The model assigns no subsystems; reactions are grouped by the KEGG pathway of their KEGG reaction, so a group may be only a fragment of its pathway. Arrows are two-way because the pipeline did not curate directions.

1. D-fructose-1,6-bisphosphate D-glyceraldehyde-3-phosphate-lyase (glycerone-phosphate-forming), EC 4.1.2.13
   D-fructofuranose 1,6-bisphosphate(4-) <-> D-glyceraldehyde 3-phosphate + glycerone phosphate  (intracellular)
   Genes: HIB_06480 or MetaCyc_GHI0_674_MONOMER

2. D-glyceraldehyde-3-phosphate:NAD+ oxidoreductase (phosphorylating), EC 1.2.1.12, 1.2.1.13, 1.2.1.59
   H(+) + NADH(2-) + 3-phosphonato-D-glyceroyl phosphate(4-) <-> D-glyceraldehyde 3-phosphate + NAD(+) + phosphate  (intracellular)
   Genes: HIB_00010

3. D-glyceraldehyde-3-phosphate aldose-ketose-isomerase, EC 5.3.1.1
   glycerone phosphate <-> D-glyceraldehyde 3-phosphate  (intracellular)
   Genes: HIB_08080 or MetaCyc_GHI0_852_MONOMER

4. Sedoheptulose-7-phosphate:D-glyceraldehyde-3-phosphate glycolaldehyde transferase, EC 2.2.1.1
   sedoheptulose 7-phosphate(2-) + D-glyceraldehyde 3-phosphate <-> D-xylulose 5-phosphate(2-) + D-ribose 5-phosphate  (intracellular)
   Genes: HIB_11930 or MetaCyc_GHI0_1245_MONOMER

5. D-ribose-5-phosphate aldose-ketose-isomerase, EC 5.3.1.20, 5.3.1.6
   D-ribulose 5-phosphate(2-) <-> D-ribose 5-phosphate  (intracellular)
   Genes: HIB_05940 or MetaCyc_GHI0_620_MONOMER

6. D-Ribulose-5-phosphate 3-epimerase, EC 5.1.3.1
   D-xylulose 5-phosphate(2-) <-> D-ribulose 5-phosphate(2-)  (intracellular)
   Genes: HIB_06910 or MetaCyc_GHI0_717_MONOMER

7. D-Fructose 6-phosphate:D-glyceraldehyde-3-phosphate glycolaldehyde transferase, EC 2.2.1.1
   D-xylulose 5-phosphate(2-) + D-erythrose 4-phosphate(2-) <-> D-glyceraldehyde 3-phosphate + beta-D-fructofuranose 6-phosphate(2-)  (intracellular)
   Genes: HIB_11930 or MetaCyc_GHI0_1245_MONOMER

8. D-glyceraldehyde-3-phosphate:NADP+ oxidoreductase (phosphorylating), EC 1.2.1.13, 1.2.1.59
   H(+) + 3-phosphonato-D-glyceroyl phosphate(4-) + NADPH <-> NADP(+) + D-glyceraldehyde 3-phosphate + phosphate  (intracellular)
   Genes: HIB_00010 or MetaCyc_GHI0_1_MONOMER

9. (S)-Malate:NADP+ oxidoreductase(oxaloacetate-decarboxylating), EC 1.1.1.38, 1.1.1.39, 1.1.1.40, 4.1.1.3
   CO(2) + pyruvate + NADPH <-> NADP(+) + (S)-malate  (intracellular)
   Genes: HIB_14020 or MetaCyc_GHI0_1420_MONOMER

10. (S)-malate:NAD+ oxidoreductase, EC 1.1.1.299, 1.1.1.37, 1.1.1.38
   H(+) + NADH(2-) + oxaloacetate <-> NAD(+) + (S)-malate  (intracellular)
   Genes: HIB_13680

11. (S)-malate:NAD+ oxidoreductase (decarboxylating), EC 1.1.1.38, 1.1.1.39, 1.1.1.40, 4.1.1.3
   NAD(+) + (S)-malate <-> NADH(2-) + CO(2) + pyruvate  (intracellular)
   Genes: HIB_14020 or MetaCyc_GHI0_1420_MONOMER or MetaCyc_GHI0_1948_MONOMER

12. ATP:oxaloacetate carboxy-lyase (transphosphorylating;phosphoenolpyruvate-forming), EC 4.1.1.49
   CO(2) + ADP + phosphoenolpyruvate <-> ATP + oxaloacetate  (intracellular)
   Genes: HIB_09420 or HIB_18150 or MetaCyc_GHI0_993_MONOMER or MetaCyc_GHI0_1873_MONOMER

13. L-Aspartate:2-oxoglutarate aminotransferase, EC 2.6.1.1
   oxaloacetate + L-glutamate <-> 2-oxoglutarate + L-aspartate(1-)  (intracellular)
   Genes: HIB_17970 or HIB_04030 or MetaCyc_GHI0_1851_MONOMER or MetaCyc_GHI0_1319_MONOMER

14. L-Alanine:2-oxoglutarate aminotransferase, EC 2.6.1.2
   pyruvate + L-glutamate <-> 2-oxoglutarate + L-alanine zwitterion  (intracellular)
   Genes: HIB_04030 or HIB_17970

15. phosphate:oxaloacetate carboxy-lyase (adding phosphate;phosphoenolpyruvate-forming), EC 4.1.1.31
   H(+) + oxaloacetate + phosphate <-> CO(2) + H2O + phosphoenolpyruvate  (intracellular)
   Genes: HIB_18150 or HIB_09420

16. (S)-malate:NADP+ oxidoreductase, EC 1.1.1.299, 1.1.1.82
   H(+) + oxaloacetate + NADPH <-> NADP(+) + (S)-malate  (intracellular)
   Genes: HIB_13680 or MetaCyc_GHI0_1420_MONOMER

17. D-Fructose-1,6-bisphosphate 1-phosphohydrolase, EC 3.1.3.11
   H2O + D-fructofuranose 1,6-bisphosphate(4-) <-> beta-D-fructofuranose 6-phosphate(2-) + phosphate  (intracellular)
   Genes: HIB_07970 or HIB_18240 or HIB_11210 or MetaCyc_GHI0_841_MONOMER or MetaCyc_GHI0_1882_MONOMER

18. Sedoheptulose 1,7-bisphosphate D-glyceraldehyde-3-phosphate-lyase, EC 4.1.2.-, 4.1.2.13
   D-erythrose 4-phosphate(2-) + glycerone phosphate <-> sedoheptulose 1,7-bisphosphate(4-)  (intracellular)
   Genes: HIB_06480

19. ATP:3-phospho-D-glycerate 1-phosphotransferase, EC 2.7.2.3
   3-phosphonato-D-glyceroyl phosphate(4-) + ADP <-> 3-phospho-D-glycerate + ATP  (intracellular)
   Genes: HIB_06490 or MetaCyc_GHI0_675_MONOMER

Genes: HIB_06480, MetaCyc_GHI0_674_MONOMER, HIB_00010, HIB_08080, MetaCyc_GHI0_852_MONOMER, HIB_07970, HIB_18240, HIB_11210, MetaCyc_GHI0_841_MONOMER, MetaCyc_GHI0_1882_MONOMER, HIB_06490, MetaCyc_GHI0_675_MONOMER, HIB_09420, HIB_18150, MetaCyc_GHI0_993_MONOMER, MetaCyc_GHI0_1873_MONOMER, HIB_13680, HIB_11930, MetaCyc_GHI0_1245_MONOMER, HIB_05940, MetaCyc_GHI0_620_MONOMER, HIB_06910, MetaCyc_GHI0_717_MONOMER, HIB_17970, HIB_04030, MetaCyc_GHI0_1851_MONOMER, MetaCyc_GHI0_1319_MONOMER, HIB_14020, MetaCyc_GHI0_1420_MONOMER, MetaCyc_GHI0_1948_MONOMER, MetaCyc_GHI0_1_MONOMER